One subsystem of NL_bin_36_pep (JianfengLiu1/Biohydrogen_GEMs_iMeta), a genome-scale metabolic model of an organism or community that the file does not name: 18 reactions and 13 genes.
The model file names no subsystems; reactions are grouped by the subsystem or pathway that their identifiers have in BiGG, VMH, KEGG or MetaCyc, so a group may be only a fragment of its pathway.

- Anthranilate + 5-Phospho-alpha-D-ribose 1-diphosphate → Diphosphate + N-(5-Phospho-D-ribosyl)anthranilate in the cytosol. Anthranilate phosphoribosyltransferase (EC 2.4.2.18), no gene assigned. Rhea 11768, 11769; KEGG R01073; MetaNetX MNXR95842.
- N-(5-Phospho-D-ribosyl)anthranilate → 1-(2-Carboxyphenylamino)-1-deoxy-D-ribulose 5-phosphate in the cytosol. Phosphoribosylanthranilate isomerase (irreversible) (EC 5.3.1.24), no gene assigned. Rhea 21540, 21541; KEGG R03509; MetaNetX MNXR103156.
- 1-(2-Carboxyphenylamino)-1-deoxy-D-ribulose 5-phosphate + H+ → C'-(3-Indolyl)-glycerol 3-phosphate + CO2 + H2O in the cytosol. Indole-3-glycerol-phosphate synthase (EC 4.1.1.48), no gene assigned. Rhea 23476, 23477; KEGG R03508; MetaNetX MNXR100814.
- C'-(3-Indolyl)-glycerol 3-phosphate + L-Serine → Glyceraldehyde 3-phosphate + H2O + L-Tryptophan in the cytosol. Tryptophan synthase (indoleglycerol phosphate) (EC 4.2.1.20), encoded by NL_bin_36_GM000404 or NL_bin_36_GM000920. Rhea 10532, 10533; KEGG R02722; MetaNetX MNXR104343.
- C'-(3-Indolyl)-glycerol 3-phosphate → Glyceraldehyde 3-phosphate + Indole in the cytosol. Tryptophan synthase (indoleglycerol phosphate) (EC 4.1.2.8, 4.2.1.20), no gene assigned. Rhea 14081, 14082; KEGG R02340; MetaNetX MNXR99889.
- Indole + L-Serine → H2O + L-Tryptophan in the cytosol. Tryptophan synthase (indole) (EC 4.2.1.122, 4.2.1.20), encoded by NL_bin_36_GM000404 or NL_bin_36_GM000920. Rhea 26434, 26435; KEGG R00674; MetaNetX MNXR104946.
- D-Erythrose 4-phosphate + H2O + Phosphoenolpyruvate → 2-Dehydro-3-deoxy-D-arabino-heptonate 7-phosphate + Phosphate in the cytosol. 3-deoxy-D-arabino-heptulosonate 7-phosphate synthetase (EC 2.5.1.54), encoded by NL_bin_36_GM001247. Rhea 14717, 14718; KEGG R01826; MetaNetX MNXR97218.
- 2-Dehydro-3-deoxy-D-arabino-heptonate 7-phosphate → 3-Dehydroquinate + Phosphate in the cytosol. 3-dehydroquinate synthase (EC 4.2.3.4), encoded by NL_bin_36_GM001249. Rhea 21968, 21969; KEGG R03083; MetaNetX MNXR97447.
- 3-Dehydroquinate → 3-Dehydroshikimate + H2O in the cytosol. 3-dehydroquinate dehydratase, irreversible (EC 4.2.1.10), encoded by NL_bin_36_GM000409. Rhea 21096, 21097; KEGG R03084; MetaNetX MNXR97449.
- 3-Dehydroshikimate + H+ + NADPH ⇌ NADP+ + Shikimate in the cytosol. Shikimate dehydrogenase (EC 1.1.1.25, 1.1.1.282), encoded by NL_bin_36_GM001254. Rhea 17737, 17738; KEGG R02413; MetaNetX MNXR104378.
- Phosphoenolpyruvate + Shikimate 5-phosphate ⇌ 5-O-(1-Carboxyvinyl)-3-phosphoshikimate + Phosphate in the cytosol. 3-phosphoshikimate 1-carboxyvinyltransferase (EC 2.5.1.19), encoded by NL_bin_36_GM001250. Rhea 21256, 21257; KEGG R03460; MetaNetX MNXR103226.
- 5-O-(1-Carboxyvinyl)-3-phosphoshikimate → Chorismate + Phosphate in the cytosol. Chorismate synthase (EC 4.2.3.5), encoded by NL_bin_36_GM001251. Rhea 21020, 21021; KEGG R01714; MetaNetX MNXR96709.
- Chorismate → Prephenate in the cytosol. Chorismate mutase (EC 5.4.99.5), encoded by NL_bin_36_GM001247 or NL_bin_36_GM001253. Rhea 13897, 13898; KEGG R01715; MetaNetX MNXR96708.
- NAD+ + Prephenate → 3-(4-Hydroxyphenyl)pyruvate + CO2 + NADH in the cytosol. Prephenate dehydrogenase (EC 1.3.1.12), encoded by NL_bin_36_GM001248. Rhea 13869, 13870; KEGG R01728; MetaNetX MNXR103121.
- 2-Oxoglutarate + L-Tyrosine ⇌ 3-(4-Hydroxyphenyl)pyruvate + L-Glutamate in the cytosol. Tyrosine transaminase (EC 2.6.1.1, 2.6.1.5, 2.6.1.57, 2.6.1.9), encoded by NL_bin_36_GM000136 or NL_bin_36_GM000286 or NL_bin_36_GM000897. Rhea 15093, 15094; KEGG R00734; MetaNetX MNXR105000.
- 3-(4-Hydroxyphenyl)pyruvate + L-Glutamate → 2-Oxoglutarate + L-Tyrosine in the cytosol. Tyrosine transaminase  irreversible (EC 2.6.1.1, 2.6.1.5, 2.6.1.57, 2.6.1.9), encoded by NL_bin_36_GM000897. Rhea 15093, 15094; KEGG R00734; MetaNetX MNXR105000.
- 2-Oxoglutarate + L-Phenylalanine ⇌ L-Glutamate + Phenylpyruvate in the cytosol. Phenylalanine transaminase (EC 2.6.1.1, 2.6.1.5, 2.6.1.57, 2.6.1.9), encoded by NL_bin_36_GM000136 or NL_bin_36_GM000286 or NL_bin_36_GM000897. Rhea 25152, 25153; KEGG R00694; MetaNetX MNXR126234.
- H+ + Prephenate → CO2 + H2O + Phenylpyruvate in the cytosol. Prephenate dehydratase (EC 4.2.1.51, 4.2.1.91), encoded by NL_bin_36_GM001253. Rhea 21648, 21649; KEGG R01373; MetaNetX MNXR126086.

Subsystem: Tyrosine, Tryptophan, and Phenylalanine Metabolism